all-trans-farnesol biosynthesis in an organism or community that the file does not name
Subsystem of 380_genome (pavan-kumar-s/community_modelling), a genome-scale metabolic model of an organism or community that the file does not name. It holds 4 reactions and 1 gene.

- Isopentenyldiphosphate ⇌ DMAPP in the cytosol. Isopentenyl-diphosphate delta3-delta2-isomerase (EC 5.3.3.2), no gene assigned.
- Isopentenyldiphosphate + DMAPP ⇌ PPi + H+ + Geranyldiphosphate in the cytosol. Dimethylallyl-diphosphate:isopentenyl-diphosphate (EC 2.5.1.1), encoded by NODE_7_319141_319938.
- Isopentenyldiphosphate + Geranyldiphosphate → PPi + H+ + Farnesyldiphosphate in the cytosol. Geranyl-diphosphate:isopentenyl-diphosphate geranyltrans-transferase (EC 2.5.1.10), encoded by NODE_7_319141_319938.
- Isopentenyl phosphate ⇌ DMAP in the cytosol. Isopentenyl phosphate isomerase (EC 5.3.3.2), no gene assigned.